One subsystem of blankName (saracardoso/Metabolic_Models), a genome-scale metabolic model of Homo sapiens: 13 reactions and 19 genes.

- H2O + O2 + spermine → 3-amino-propanal + H2O2 + spermidine in the cytosol. MAR04078 (EC 1.5.3.17), encoded by SMOX. Closed in the default model.
- 3-amino-propanal + H2O + NADP+ → beta-alanine + 2 H+ + NADPH in the cytosol. MAR04079 (EC 1.2.1.3), encoded by ALDH3A2 or ALDH2 or ALDH1B1 or ALDH9A1 or ALDH7A1. Closed in the default model.
- ATP + beta-alanine + histidine → AMP + carnosine + H+ + PPi in the cytosol. MAR04425 (EC 6.3.2.11), encoded by CARNS1. PMID 448355, 487087.
- carnosine + H2O → beta-alanine + histidine in the cytosol. MAR04427 (EC 3.4.13.3, 3.4.13.20), encoded by CNDP2 or CNDP1. PMID 2334521, 4026801. Closed in the default model.
- 3-amino-propanal + H2O + NAD+ → beta-alanine + 2 H+ + NADH in the cytosol. MAR07993 (EC 1.2.1.3), encoded by ALDH3A2 or ALDH2 or ALDH1B1 or ALDH9A1 or ALDH7A1. Closed in the default model.
- H2O + O2 + spermidine → 1,3-diaminopropane + 4-aminobutanal + H2O2 in the cytosol. MAR07991, no gene assigned.
- 1,3-diaminopropane + H2O + O2 → 3-amino-propanal + H+ + H2O2 + NH3 in the cytosol. MAR07992 (EC 1.4.3.6, 1.4.3.21, 1.4.3.22), encoded by AOC1 or AOC3 or AOC2. Closed in the default model.
- 1,3-diaminopropane + H2O + O2 → 3-amino-propanal + H2O2 + NH4+ in the cytosol. 1, 3-Diaminopropane:Oxygen Oxidoreductase (Deaminating) (EC 1.4.3.6), encoded by AOC1 or AOC3 or AOC2. PMID 15035803, 8920635, 9653080. Closed in the default model.
- 4-aminobutanal + H2O + NAD+ → 4-aminobutyrate + 2 H+ + NADH in the cytosol. MAR04689, encoded by ALDH9A1.
- aspartate + H+ → beta-alanine + CO2 in the cytosol. MAR04174 (EC 4.1.1.11, 4.1.1.15), encoded by GAD1 or GAD2. PMID 10411630, 12887686, 1516767, 2878977, 6387051, 6707648.
- 3-oxopropanoate + glutamate → AKG + beta-alanine in the mitochondria. MAR04330 (EC 2.6.1.55, 2.6.1.19), encoded by ABAT. PMID 10447691, 23842, 3113494, 3132542, 4154214, 4719123, 7851425. Closed in the default model.
- 3-ureidopropionate + H+ + H2O → beta-alanine + CO2 + NH3 in the cytosol. MAR04347 (EC 3.5.1.6), encoded by UPB1. PMID 10542323, 15638804, 3678231. Closed in the default model.
- acrylyl-CoA + H2O ⇌ 3-hydroxypropionyl-CoA in the mitochondria. MAR04735 (EC 4.2.1.17), encoded by HADHA and EHHADH and ECHS1. PMID 10671535.

Genes: SMOX, ALDH3A2, ALDH2, ALDH1B1, ALDH9A1, ALDH7A1, GAD1, GAD2, ABAT, UPB1, CARNS1, CNDP2, CNDP1, HADHA, EHHADH, ECHS1, AOC1, AOC3, AOC2

Subsystem: Beta-alanine metabolism